Cardiolipin Biosynthesis CL(18:2(9Z,12Z)/18:4(6Z,9Z,12Z,15Z)/22:5(7Z,10Z,13Z,16Z,19Z)/18:0) (SMP0657787)

Organism: Rattus norvegicus
Category: Metabolite Pathway / Metabolic

Description
Cardiolipin (CL) is an important component of the inner mitochondrial membrane where it constitutes about 20% of the total lipid composition. It is essential for the optimal function of numerous enzymes that are involved in mitochondrial energy metabolism (Wikipedia). Cardiolipin biosynthesis occurs mainly in the mitochondria, but there also exists an alternative synthesis route for CDP-diacylglycerol that takes place in the endoplasmic reticulum. This second route may supplement this pathway. All membrane-localized enzymes are coloured dark green in the image. First, dihydroxyacetone phosphate (or glycerone phosphate) from glycolysis is used by the cytosolic enzyme glycerol-3-phosphate dehydrogenase [NAD(+)] to synthesize sn-glycerol 3-phosphate. Second, the mitochondrial outer membrane enzyme glycerol-3-phosphate acyltransferase esterifies an acyl-group to the sn-1 position of sn-glycerol 3-phosphate to form 1-acyl-sn-glycerol 3-phosphate (lysophosphatidic acid or LPA). Third, the enzyme 1-acyl-sn-glycerol-3-phosphate acyltransferase converts LPA into phosphatidic acid (PA or 1,2-diacyl-sn-glycerol 3-phosphate) by esterifying an acyl-group to the sn-2 position of the glycerol backbone. PA is then transferred to the inner mitochondrial membrane to continue cardiolipin synthesis. Fourth, magnesium-dependent phosphatidate cytidylyltransferase catalyzes the conversion of PA into CDP-diacylglycerol. Fifth, CDP-diacylglycerol--glycerol-3-phosphate 3-phosphatidyltransferase synthesizes phosphatidylglycerophosphate (PGP). Sixth, phosphatidylglycerophosphatase and protein-tyrosine phosphatase dephosphorylates PGP to form phosphatidylglycerol (PG). Last, cardiolipin synthase catalyzes the synthesis of cardiolipin by transferring a phosphatidyl group from a second CDP-diacylglycerol to PG. It requires a divalent metal cation cofactor.

References
PMID 15057822, PMID 22673903, PMID 15489334, PMID 15632090